One subsystem of 1207470.4 (emmamglass/Bacterial_Pathogens_GENRE_Database), a genome-scale metabolic model of Streptococcus pyogenes M1 476: 3 reactions and 3 genes.
The model file names no subsystems; reactions are grouped by the subsystem or pathway that their identifiers have in BiGG, VMH, KEGG or MetaCyc, so a group may be only a fragment of its pathway.
Identifiers like too:C7K38_03785 are KEGG genes, often of other species, which seem to stand in for this genome's matching genes.

1. 4-Methylcatechol:oxygen 2,3-oxidoreductase(decyclizing), EC 1.13.11.2
   4-Methylcatechol + O2 -> 2-Hydroxy-5-methyl-cis,cis-muconic semialdehyde + H+  (cytosol)
   Genes: too:C7K38_03785 or spy:SPy_2103

2. 3-Methylcatechol:oxygen 2,3-oxidoreductase(decyclizing), EC 1.13.11.2
   3-Methylcatechol + O2 -> 2-Hydroxy-6-oxo-hept-2,4-dienoate + H+  (cytosol)
   Genes: too:C7K38_03785 or spy:SPy_2103

3. 2-Hydroxy-5-Methyl-Cis,Cis-Muconate 2-Oxo-5-Methyl-Cis-Muconate Isomerase, EC 5.3.2.-
   2-Hydroxy-5-methyl-cis,cis-muconate <-> 2-Oxo-5-methyl-cis-muconate  (cytosol)
   Genes: spy:SPy_1139

Genes: too:C7K38_03785, spy:SPy_2103, spy:SPy_1139

Subsystem: Xylene degradation